1262756.0 (lanl/friendlyNets): Vitamin B6 metabolism
Organism: Blautia sp. CAG:257
5 reactions and 5 genes.
The model file names no subsystems; reactions are grouped by the subsystem or pathway that their identifiers have in BiGG, VMH, KEGG or MetaCyc, so a group may be only a fragment of its pathway.

reaction | equation | compartment | EC | gene rule | PMID
ATP:pyridoxal 5'-phosphotransferase | Pyridoxal + ATP -> Pyridoxal phosphate + ADP + H+ | cytosol | 2.7.1.35 | CDA06346.1 or CDA05685.1 or CDA06077.1 | -
O-Phospho-4-hydroxy-L-threonine phospho-lyase (adding water) | 4-(Phosphonooxy)-threonine + H2O -> 4-Hydroxy-L-threonine + Phosphate | cytosol | 4.2.3.1 | CDA06586.1 | -
ATP:pyridoxine 5'-phosphotransferase | Pyridoxol + ATP -> Pyridoxine phosphate + ADP + H+ | cytosol | 2.7.1.-, 2.7.1.35 | CDA06346.1 or CDA05685.1 or CDA06077.1 | -
ATP:pyridoxal 5'-phosphotransferase | PM + ATP -> Pyridoxamine phosphate + ADP + H+ | cytosol | 2.7.1.35 | CDA06346.1 or CDA05685.1 or CDA06077.1 | -
O-Phospho-4-hydroxy-L-threonine:2-oxoglutarate aminotransferase | 2-Oxoglutarate + 4-(Phosphonooxy)-threonine <-> 2-Oxo-3-hydroxy-4-phosphobutanoate + L-Glutamate | cytosol | 2.6.1.52 | CDA05355.1 | -